Cardiolipin Biosynthesis CL(i-12:0/18:2(9Z,11Z)/i-14:0/i-17:0) (SMP0049277, PW050185)

Organism: Homo sapiens
Category: Disease

Description:
Cardiolipin (CL) is an important component of the inner mitochondrial membrane where it constitutes about 20% of the total lipid composition. It is essential for the optimal function of numerous enzymes that are involved in mitochondrial energy metabolism. (Wikipedia) Cardiolipin biosynthesis occurs mainly in the mitochondria, but there also exists an alternative synthesis route for CDP-diacylglycerol that takes place in the endoplasmic reticulum. This second route may supplement this pathway. All membrane-localized enzymes are coloured dark green in the image. First, dihydroxyacetone phosphate (or glycerone phosphate) from glycolysis is used by the cytosolic enzyme glycerol-3-phosphate dehydrogenase [NAD(+)] to synthesize sn-glycerol 3-phosphate. Second, the mitochondrial outer membrane enzyme glycerol-3-phosphate acyltransferase esterifies an acyl-group to the sn-1 position of sn-glycerol 3-phosphate to form 1-acyl-sn-glycerol 3-phosphate (lysophosphatidic acid or LPA). Third, the enzyme 1-acyl-sn-glycerol-3-phosphate acyltransferase converts LPA into phosphatidic acid (PA or 1,2-diacyl-sn-glycerol 3-phosphate) by esterifying an acyl-group to the sn-2 position of the glycerol backbone. PA is then transferred to the inner mitochondrial membrane to continue cardiolipin synthesis. Fourth, magnesium-dependent phosphatidate cytidylyltransferase catalyzes the conversion of PA into CDP-diacylglycerol. Fifth, CDP-diacylglycerol--glycerol-3-phosphate 3-phosphatidyltransferase synthesizes phosphatidylglycerophosphate (PGP). Sixth, phosphatidylglycerophosphatase and protein-tyrosine phosphatase dephosphorylates PGP to form phosphatidylglycerol (PG). Last, cardiolipin synthase catalyzes the synthesis of cardiolipin by transferring a phosphatidyl group from a second CDP-diacylglycerol to PG. It requires a divalent metal cation cofactor. Newly synthesized cardiolipins undergo remodeling, a process carried out by the enzyme tafazzin. A mutated tafazzin gene disrupts this post-synthetic remodeling and causes Barth syndrome (BTHS), an X-linked human disease (PMID: 16973164). BTHS patients seem to lack acyl specificity and consequently, many potential cardiolipin species can exist (PMID: 16226238).

Proteins:
Phosphatidate cytidylyltransferase 2 (CDS2, O95674); Cardiolipin synthase (CRLS1, Q9UJA2); CDP-diacylglycerol--glycerol-3-phosphate 3-phosphatidyltransferase, mitochondrial (PGS1, Q32NB8); Glycerol-3-phosphate acyltransferase 1, mitochondrial (GPAM, Q9HCL2); Glycerol-3-phosphate dehydrogenase [NAD(+)], cytoplasmic (GPD1, P21695); Phosphatidylglycerophosphatase and protein-tyrosine phosphatase 1 (PTPMT1, Q8WUK0); 1-acyl-sn-glycerol-3-phosphate acyltransferase epsilon (AGPAT5, Q9NUQ2)

Metabolites:
(9Z,11Z)-Octadecadienoyl-CoA; CDP-DG(i-12:0/18:2(9Z,11Z)); CDP-DG(i-14:0/i-17:0); CL(i-12:0/18:2(9Z,11Z)/i-14:0/i-17:0); Coenzyme A; Cytidine monophosphate; Cytidine triphosphate; Dihydroxyacetone phosphate; Glycerol 3-phosphate; Hydrogen Ion; Isododecanoyl-CoA; LPA(i-12:0/0:0); NAD; NADH; PA(i-12:0/18:2(9Z,11Z)); PG(i-12:0/18:2(9Z,11Z)); PGP(i-12:0/18:2(9Z,11Z)); Phosphate; Pyrophosphate; Water

Reactions and transport:
1. NADH + Dihydroxyacetone phosphate + Hydrogen Ion => NAD + Glycerol 3-phosphate; enzyme: Glycerol-3-phosphate dehydrogenase [NAD(+)], cytoplasmic (GPD1)
2. Isododecanoyl-CoA + Glycerol 3-phosphate => Coenzyme A + LPA(i-12:0/0:0); enzyme: Glycerol-3-phosphate acyltransferase 1, mitochondrial (GPAM)
3. LPA(i-12:0/0:0) + (9Z,11Z)-Octadecadienoyl-CoA => Coenzyme A + PA(i-12:0/18:2(9Z,11Z)); enzyme: 1-acyl-sn-glycerol-3-phosphate acyltransferase epsilon (AGPAT5)
4. Cytidine triphosphate + PA(i-12:0/18:2(9Z,11Z)) => CDP-DG(i-12:0/18:2(9Z,11Z)) + Pyrophosphate; enzyme: Phosphatidate cytidylyltransferase 2 (CDS2); EC 2.7.7.41
5. CDP-DG(i-12:0/18:2(9Z,11Z)) + Glycerol 3-phosphate => Cytidine monophosphate + PGP(i-12:0/18:2(9Z,11Z)); enzyme: CDP-diacylglycerol--glycerol-3-phosphate 3-phosphatidyltransferase, mitochondrial (PGS1); EC 2.7.8.5
6. PGP(i-12:0/18:2(9Z,11Z)) + Water => PG(i-12:0/18:2(9Z,11Z)) + Phosphate; enzyme: Phosphatidylglycerophosphatase and protein-tyrosine phosphatase 1 (PTPMT1)
7. CDP-DG(i-14:0/i-17:0) + PG(i-12:0/18:2(9Z,11Z)) => Cytidine monophosphate + CL(i-12:0/18:2(9Z,11Z)/i-14:0/i-17:0); enzyme: Cardiolipin synthase (CRLS1)

Linked pathways:
Glycolysis via Dihydroxyacetone phosphate

References:
PMID 16678169, PMID 21173190, PMID 22409430, PMID 18238778, PMID 16460752, PMID 24549054, PMID 7772607, PMID 14702039, PMID 17974005